Escherichia_15 (cgj-tang/MAMBO_MCMC_run): Exchange and demand reactions
Organism: Escherichia coli MS 21-1
156 reactions.

Boundary reactions, extracellular_0, both ways: H+; Adenosine; Fumarate; Nitrite; Galactose; Succinate; L-methionine R-oxide; Pb; Xylose; Glycine; L-alanylglycine; Deoxyuridine; ala-L-Thr-L; PPi; Putrescine; ala-L-glu-L; Salicin; L-Threonine; L-Proline; Na+; Cd2+; Cbl; L-Lysine; Cadaverine; Inosine; GLUM; D-Fructose; Glycerol-3-phosphate; H2O; L-Glutamate; Ubiquinone-8; Ubiquinol-8; Cytidine; Ca2+; Cu2+; L-Leucine; Thymidine; D-Mannitol; Cys-Gly; GLCN; NH3; Xanthosine; L-Arginine; Ornithine; Fe2+; Maltose; Nicotinamide ribonucleotide; Glycerol; Gly-Met; Phosphate; GABA; D-glucose-6-phosphate; L-Methionine; Deoxyadenosine; Zn2+; fe3; Uridine; Palmitate; L-Histidine; ala-L-asp-L; Deoxycytidine; Sucrose; L-Isoleucine; Dulcose; Taurine; 2-keto-3-deoxygluconate; Gly-Phe; D-Serine; Spermidine; L-Serine; PAN; Ferrichrome; D-Methionine; L-Aspartate; N-Acetyl-D-glucosamine; L-Alanine; Gly-Cys; Ursin; Deoxyguanosine; Glucuronate; XAN; Gly-Gln; Allantoin; Phenylpropanoate; Deoxyinosine; L-Arabinose; Amylotriose; Sorbitol; Vitamin B12r; D-Galacturonate; D-Alanine; Cytosine; D-Galactonate; Mg; L-Malate; K+; D-Mannose; Thiamin; Thyminose; L-Lactate; Arsenate; D-Mucic acid; L-Tryptophan; Formate; Gly-Tyr; Sulfate; Myristic acid; D-Glucarate; Mn2+; Co2+; Guanosine; L-Methionine S-oxide; Cl-; 2-Oxoglutarate; Hg2+; Ala-Leu; Aminoethanol; gly-asp-L; D-Glucose; Citrate; Nitrate; TRHL; D-Ribose; HYXN; gly-pro-L; H2S2O3; Maltohexaose; Gly-Leu; Cyanate; L-Tyrosine; O2; Vitamin B12; Choline; gly-glu-L; L-Valine; Ala-Gln; Uracil; Arsenite; L-Glutamine; met-L-ala-L; gly-asn-L; ocdca; LACT; Ala-His; L-Rhamnose; L-Phenylalanine; L-Fucose 1-phosphate; CELB; D-mannose-6-phosphate; Carnitine.

Boundary reactions, extracellular_0, both ways: gamma-butyrobetaine; CO2; Heme.

Boundary reactions, cytosol_0, both ways: 4-5-dihydroxy-2-3-pentanedione; glycogen(n-1); Biomass.